Pentose phosphate pathway in Collinsella aerofaciens (metagenomic species pangenome msp_1244)
Subsystem of Gut microbiome atlas model msp_1244, a genome-scale metabolic model of Collinsella aerofaciens (metagenomic species pangenome msp_1244). It holds 15 reactions.
The model file names no subsystems; reactions are grouped by the subsystem or pathway that their identifiers have in BiGG, VMH, KEGG or MetaCyc, so a group may be only a fragment of its pathway.

1. ATP:D-ribose 5-phosphotransferase, EC 2.7.1.15
   ATP + D-Ribose => ADP + ribose-5-phosphate  (cytosol)

2. ATP:D-ribose-5-phosphate pyrophosphotransferase, EC 2.7.6.1
   ATP + ribose-5-phosphate => AMP + PRPP  (cytosol)

3. D-Ribose-5-phosphate ketol-isomerase, EC 5.3.1.6
   ribose-5-phosphate <=> D-Ribulose5-phosphate  (cytosol)

4. D-Ribulose-5-phosphate 3-epimerase, EC 5.1.3.1
   D-Ribulose5-phosphate <=> D-Xylulose5-phosphate  (cytosol)

5. D-Xylulose 5-phosphate D-glyceraldehyde-3-phosphate-lyase, EC 4.1.2.9
   Phosphate + H+ + D-Xylulose5-phosphate => H2O + Glyceraldehyde3-phosphate + Acetylphosphate  (cytosol)

6. Sedoheptulose-7-phosphate:D-glyceraldehyde-3-phosphate, EC 2.2.1.1
   Glyceraldehyde3-phosphate + Sedoheptulose7-phosphate => ribose-5-phosphate + D-Xylulose5-phosphate  (cytosol)

7. D-Ribose 1,5-phosphomutase, EC 5.4.2.2, 5.4.2.7
   Ribose 1-phosphate <=> ribose-5-phosphate  (cytosol)

8. Sedoheptulose-7-phosphate:D-glyceraldehyde-3-phosphate, EC 2.2.1.2
   Glyceraldehyde3-phosphate + Sedoheptulose7-phosphate <=> D-fructose-6-phosphate + D-Erythrose4-phosphate  (cytosol)

9. 2-dehydro-3-deoxy-D-gluconate-6-phosphate, EC 4.1.2.14
   2-Keto-3-deoxy-6-phosphogluconate <=> Pyruvate + Glyceraldehyde3-phosphate  (cytosol)

10. beta-D-Glucose:NAD+ 1-oxoreductase, EC 1.1.1.47
   NAD + beta-D-Glucose <=> NADH + H+ + Gluconolactone  (cytosol)

11. beta-D-Glucose:NADP+ 1-oxoreductase, EC 1.1.1.47
   NADP + beta-D-Glucose <=> NADPH + H+ + Gluconolactone  (cytosol)

12. ATP:2-dehydro-3-deoxy-D-gluconate 6-phosphotransferase, EC 2.7.1.45
   ATP + 2-keto-3-deoxygluconate => ADP + 2-Keto-3-deoxy-6-phosphogluconate  (cytosol)

13. ATP:D-Gluconate 6-phosphotransferase, EC 2.7.1.12
   ATP + GLCN => ADP + 6-Phospho-D-gluconate  (cytosol)

14. 6-Phospho-D-glucono-1,5-lactone lactonohydrolase, EC 3.1.1.31
   H2O + 6-phospho-D-glucono-1-5-lactone => H+ + 6-Phospho-D-gluconate  (cytosol)

15. Deoxyribokinase, EC 2.7.1.15
   ADP + deoxyribose-5-phosphate <=> ATP + Thyminose  (cytosol)